Nucleotide salvage pathway in Escherichia coli EC302 04
Subsystem of AGORA2 Escherichia coli EC302 04, a genome-scale metabolic model of Escherichia coli EC302 04, version 2.01. It holds 4 reactions and 6 genes.

reaction | equation | compartment | EC | gene rule | PMID
Adenine Phosphoribosyltransferase | Adenine + 5-Phospho-alpha-D-ribose 1-diphosphate → AMP + Diphosphate | cytosol | 2.4.2.7, 2.4.2.8 | WP_000127356.1 or C381_RS19495 | -
Guanine Phosphoribosyltransferase | Guanine + 5-Phospho-alpha-D-ribose 1-diphosphate → GMP + Diphosphate | cytosol | 2.4.2.22, 2.4.2.7, 2.4.2.8 | C381_RS03555 or C381_RS21045 | -
Hypoxanthine Phosphoribosyltransferase (Hypoxanthine) | Hypoxanthine + 5-Phospho-alpha-D-ribose 1-diphosphate → IMP + Diphosphate | cytosol | 2.4.2.8 | C381_RS03555 | -
uracil phosphoribosyltransferase | 5-Phospho-alpha-D-ribose 1-diphosphate + uracil → Diphosphate + UMP | cytosol | 2.4.2.9 | (WP_001295473.1 or C381_RS18060) and unknown gene | -

Genes: WP_000127356.1, C381_RS19495, C381_RS03555, C381_RS21045, WP_001295473.1, C381_RS18060